ecModel_batch_improved (Yeast-Species-GEMs, ec_yHMPu5000034710_Kluyveromyces_dobzhanskii_GEM): Galactose metabolism
Organism: an organism that the file does not name
25 reactions and 13 genes.

- H2O + maltose => 2 D-glucose in the cytoplasm. alpha-glucosidase (EC 3.2.1.10, 3.2.1.20), encoded by A0A0A8LC00_9SACH or A0A0A8LC00_9SACH or A0A0A8L3E5_9SACH.
- ATP + D-glucose => pmet_r_0534 in the cytoplasm. hexokinase (D-glucose:ATP) (arm), encoded by A0A0A8L3A2_9SACH or A0A0A8L6Q3_9SACH.
- pmet_r_0534 + 4.9781e-06 prot_A0A0A8L3A2 => ADP + D-glucose 6-phosphate + H+ in the cytoplasm. hexokinase (D-glucose:ATP) (No1), encoded by A0A0A8L3A2_9SACH.
- D-glucose 6-phosphate => D-glucose 1-phosphate in the cytoplasm. phosphoglucomutase (EC 5.4.2.2), encoded by A0A0A8LCM3_9SACH.
- D-glucose 1-phosphate => D-glucose 6-phosphate in the cytoplasm. phosphoglucomutase (reversible) (EC 5.4.2.2), encoded by A0A0A8LCM3_9SACH.
- D-glucose 1-phosphate + H+ + UTP + 6.9444e-06 prot_A0A0A8LDL4 => diphosphate + UDP-D-glucose in the cytoplasm. UTP-glucose-1-phosphate uridylyltransferase (No1), encoded by A0A0A8LDL4_9SACH.
- UDP-D-glucose => UDP-D-galactose in the cytoplasm. UDPglucose 4-epimerase (EC 5.1.3.2, 5.1.3.3), encoded by A0A0A8LBX1_9SACH.
- UDP-D-galactose => UDP-D-glucose in the cytoplasm. UDPglucose 4-epimerase (reversible) (EC 5.1.3.2, 5.1.3.3), encoded by A0A0A8LBX1_9SACH.
- alpha-D-galactose 1-phosphate + UDP-D-glucose + 2.8144e-07 prot_A0A0A8LC82 => D-glucose 1-phosphate + UDP-D-galactose in the cytoplasm. UDPglucose--hexose-1-phosphate uridylyltransferase (No1), encoded by A0A0A8LC82_9SACH.
- D-glucose 1-phosphate + UDP-D-galactose + 2.8144e-07 prot_A0A0A8LC82 => alpha-D-galactose 1-phosphate + UDP-D-glucose in the cytoplasm. UDPglucose--hexose-1-phosphate uridylyltransferase (reversible) (No1), encoded by A0A0A8LC82_9SACH.
- alpha-D-galactose 1-phosphate + H+ + UTP + 2.8144e-07 prot_A0A0A8LC82 => diphosphate + UDP-D-galactose in the cytoplasm. galactose-1-phosphate uridylyltransferase (No1), encoded by A0A0A8LC82_9SACH.
- diphosphate + UDP-D-glucose + 4.3745e-05 prot_A0A0A8LDL4 => D-glucose 1-phosphate + H+ + UTP in the cytoplasm. UTP-glucose-1-phosphate uridylyltransferase (reversible) (No1), encoded by A0A0A8LDL4_9SACH.
- 4.9781e-06 prot_A0A0A8L6Q3 + pmet_r_0534 => ADP + D-glucose 6-phosphate + H+ in the cytoplasm. hexokinase (D-glucose:ATP) (No2), encoded by A0A0A8L6Q3_9SACH.
- ATP + D-galactose => ADP + alpha-D-galactose 1-phosphate + H+ in the cytoplasm. galactokinase (EC 2.7.1.6), encoded by A0A0A8L9G4_9SACH.
- H2O + sucrose => D-fructose + D-glucose in the extracellular. sucrose hydrolyzing enxyme (EC 3.2.1.26), encoded by A0A0A8L139_9SACH.
- ATP + D-fructose + 4.9781e-06 prot_A0A0A8L6Q3 => ADP + D-fructose 6-phosphate + H+ in the cytoplasm. hexokinase (D-fructose:ATP) (No1), encoded by A0A0A8L6Q3_9SACH.
- ATP + D-fructose 6-phosphate => pmet_r_0886 in the cytoplasm. phosphofructokinase (arm), encoded by A0A0A8LB58_9SACH or A0A0A8LBX4_9SACH.
- pmet_r_0886 + 7.7809e-07 prot_A0A0A8LB58 => ADP + D-fructose 1,6-bisphosphate + H+ in the cytoplasm. phosphofructokinase (No1), encoded by A0A0A8LB58_9SACH.
- pmet_r_0886 + 7.7809e-07 prot_A0A0A8LBX4 => ADP + D-fructose 1,6-bisphosphate + H+ in the cytoplasm. phosphofructokinase (No2), encoded by A0A0A8LBX4_9SACH.
- ATP + D-mannose + 4.9781e-06 prot_A0A0A8L6Q3 => ADP + D-mannose 6-phosphate + H+ in the cytoplasm. hexokinase (D-mannose:ATP) (No1), encoded by A0A0A8L6Q3_9SACH.
- ATP + sedoheptulose 7-phosphate => pmet_r_0887 in the cytoplasm. phosphofructokinase (s7p) (arm), encoded by A0A0A8LB58_9SACH or A0A0A8LBX4_9SACH.
- 7.7809e-07 prot_A0A0A8LB58 + pmet_r_0887 => ADP + H+ + sedoheptulose 1,7-bisphosphate in the cytoplasm. phosphofructokinase (s7p) (No1), encoded by A0A0A8LB58_9SACH.
- 7.7809e-07 prot_A0A0A8LBX4 + pmet_r_0887 => ADP + H+ + sedoheptulose 1,7-bisphosphate in the cytoplasm. phosphofructokinase (s7p) (No2), encoded by A0A0A8LBX4_9SACH.
- alpha-D-ribose 1-phosphate(2-) => ribose-5-phosphate in the cytoplasm. phosphopentomutase (EC 5.4.2.2, 5.4.2.7), encoded by A0A0A8LCM3_9SACH or A0A0A8L5H9_9SACH.
- ribose-5-phosphate => alpha-D-ribose 1-phosphate(2-) in the cytoplasm. phosphopentomutase (reversible) (EC 5.4.2.2, 5.4.2.7), encoded by A0A0A8LCM3_9SACH or A0A0A8L5H9_9SACH.